One subsystem of GCF_001424045 (apachecolab/GEM-Generation-Pipeline), a genome-scale metabolic model of an organism or community that the file does not name: 14 reactions and 12 genes.
The model file names no subsystems; reactions are grouped by the subsystem or pathway that their identifiers have in BiGG, VMH, KEGG or MetaCyc, so a group may be only a fragment of its pathway.

1. Oxoglutarate dehydrogenase (dihydrolipoamide S-succinyltransferase), EC 2.3.1.61
   CoA + S Succinyldihydrolipoamide -> Dihydrolipoamide + Succinyl-CoA  (cytosol)
   Genes: WP_062596281.1
   MetaNetX MNXR95656

2. Succinyl-CoA synthetase (ADP-forming), EC 6.2.1.5
   ATP + CoA + Succinate <-> ADP + Phosphate + Succinyl-CoA  (cytosol)
   Genes: WP_062596279.1 or (WP_062596277.1 and WP_062596279.1)
   Rhea 17661, 17662; KEGG R00405; MetaNetX MNXR104635

3. Fumarate reductase, EC 1.3.99.1
   2-Demethylmenaquinol 8 + Fumarate -> 2-Demethylmenaquinone 8 + Succinate  (cytosol)
   MetaNetX MNXR99639

4. Fumarase, EC 4.2.1.2
   Fumarate + H2O <-> L-Malate  (cytosol)
   Genes: WP_062596486.1
   Rhea 12460, 12461; KEGG R01082; MetaNetX MNXR99705

5. Malate dehydrogenase, EC 1.1.1.299, 1.1.1.37
   L-Malate + NAD+ <-> H+ + NADH + Oxaloacetate  (cytosol)
   Genes: WP_062596276.1
   Rhea 21432, 21433; KEGG R00342; MetaNetX MNXR101439

6. Citrate synthase, EC 2.3.3.1, 2.3.3.16, 2.3.3.3
   Acetyl-CoA + H2O + Oxaloacetate -> Citrate + CoA + H+  (cytosol)
   Genes: WP_062596484.1 or WP_062597245.1
   Rhea 16845, 16846; KEGG R00351; MetaNetX MNXR96920

7. Aconitate hydratase, EC 4.2.1.3
   Citrate <-> Isocitrate  (cytosol)
   Genes: WP_062596336.1
   Rhea 10336, 10337; KEGG R01324; MetaNetX MNXR95384

8. Aconitase (half-reaction B, Isocitrate hydro-lyase), EC 4.2.1.3
   Cis-Aconitate + H2O <-> Isocitrate  (cytosol)
   Genes: WP_062596336.1
   Rhea 22144, 22145; KEGG R01900; MetaNetX MNXR95387

9. Isocitrate dehydrogenase (NADP), EC 1.1.1.42
   Isocitrate + NADP+ <-> 2-Oxoglutarate + CO2 + NADPH  (cytosol)
   Genes: WP_062592978.1
   Rhea 19629, 19630; KEGG R00267; MetaNetX MNXR100781

10. 2-Oxogluterate dehydrogenase, EC 1.2.1.52, 1.2.4.2, 1.8.1.4, 2.3.1.61
   2-Oxoglutarate + CoA + NAD+ -> CO2 + NADH + Succinyl-CoA  (cytosol)
   Genes: WP_062596281.1 or (WP_062596280.1 and WP_062596281.1)
   Rhea 27786, 27787; KEGG R08549; MetaNetX MNXR95655

11. Aconitase (half-reaction A, Citrate hydro-lyase), EC 4.2.1.3
   Citrate <-> Cis-Aconitate + H2O  (cytosol)
   Genes: WP_062596336.1
   Rhea 10228, 10229; KEGG R01325; MetaNetX MNXR95386

12. Citrate lyase, EC 4.1.3.6
   Citrate -> Acetate + Oxaloacetate  (cytosol)
   Genes: WP_162242411.1
   Rhea 10760, 10761; KEGG R00362; MetaNetX MNXR96731

13. Malate dehydrogenase (ubiquinone 8 as acceptor)
   L-Malate + Ubiquinone-8 -> Oxaloacetate + Ubiquinol-8  (cytosol)
   Genes: WP_062592001.1
   Rhea 29083, 29084; MetaNetX MNXR101440

14. Malate dehydrogenase (menaquinone 8 as acceptor)
   L-Malate + Menaquinone 8 -> Menaquinol 8 + Oxaloacetate  (cytosol)
   Genes: WP_062592001.1
   Rhea 29087, 29088; MetaNetX MNXR101441

Subsystem: Citric Acid Cycle